Glycolysis / Gluconeogenesis in Enterococcus dispar ATCC 51266
Subsystem of EMBL GEMs Enterococcus dispar ATCC 51266, a genome-scale metabolic model of Enterococcus dispar ATCC 51266. It holds 20 reactions and 29 genes.
The model file names no subsystems; reactions are grouped by the subsystem or pathway that their identifiers have in BiGG, VMH, KEGG or MetaCyc, so a group may be only a fragment of its pathway.

reaction | equation | compartment | EC | gene rule | PMID
ENO: Enolase | D-Glycerate 2-phosphate <=> H2O + Phosphoenolpyruvate | cytosol | 4.2.1.11 | eno | -
PYK: Pyruvate kinase | ADP + H+ + Phosphoenolpyruvate => ATP + Pyruvate | cytosol | 2.7.1.40 | pyk | -
LDH_L: L-lactate dehydrogenase | L-Lactate + Nicotinamide adenine dinucleotide <=> H+ + Nicotinamide adenine dinucleotide - reduced + Pyruvate | cytosol | 1.1.1.27 | RK01_RS09425 | -
PDH: Pyruvate dehydrogenase | Coenzyme A + Nicotinamide adenine dinucleotide + Pyruvate => Acetyl-CoA + CO2 + Nicotinamide adenine dinucleotide - reduced | cytosol | 2.3.1.12 | (RK01_RS02705 and RK01_RS02710 and lpdA) or (WP_016171756.1 and RK01_RS02705 and RK01_RS02710 and lpdA) | -
GCCc: Glycine-cleavage complex | Nicotinamide adenine dinucleotide + Dihydrolipolprotein => H+ + Nicotinamide adenine dinucleotide - reduced + Lipoylprotein | cytosol | 1.8.1.4 | lpdA or RK01_RS07070 | -
PGM: Phosphoglycerate mutase | D-Glycerate 2-phosphate <=> 3-Phospho-D-glycerate | cytosol | 5.4.2.12 | RK01_RS00285 or RK01_RS00605 or RK01_RS04405 or RK01_RS09725 or RK01_RS11785 | -
PGK: Phosphoglycerate kinase | 3-Phospho-D-glycerate + ATP <=> 3-Phospho-D-glyceroyl phosphate + ADP | cytosol | 2.7.2.3 | RK01_RS01085 | -
GAPD: Glyceraldehyde-3-phosphate dehydrogenase | Glyceraldehyde 3-phosphate + Nicotinamide adenine dinucleotide + Phosphate <=> 3-Phospho-D-glyceroyl phosphate + H+ + Nicotinamide adenine dinucleotide - reduced | cytosol | 1.2.1.59 | gap | -
FBA: Fructose-bisphosphate aldolase | D-Fructose 1,6-bisphosphate <=> Dihydroxyacetone phosphate + Glyceraldehyde 3-phosphate | cytosol | 4.1.2.13 | RK01_RS07470 | -
TPI: Triose-phosphate isomerase | Dihydroxyacetone phosphate <=> Glyceraldehyde 3-phosphate | cytosol | 5.3.1.1 | tpiA | -
FBP: Fructose-bisphosphatase | D-Fructose 1,6-bisphosphate + H2O => D-Fructose 6-phosphate + Phosphate | cytosol | 3.1.3.11 | RK01_RS08570 | -
PFK: Phosphofructokinase | ATP + D-Fructose 6-phosphate => ADP + D-Fructose 1,6-bisphosphate + H+ | cytosol | 2.7.1.11 | pfkA | -
PGI: Glucose-6-phosphate isomerase | D-Glucose 6-phosphate <=> D-Fructose 6-phosphate | cytosol | 5.3.1.9 | RK01_RS02060 | -
G6PP: Glucose-6-phosphate phosphatase | D-Glucose 6-phosphate + H2O => D-Glucose + Phosphate | cytosol | 3.1.3.9 | RK01_RS01530 | -
HEX1: Hexokinase (D-glucose:ATP) | ATP + D-Glucose => ADP + D-Glucose 6-phosphate + H+ | cytosol | 2.7.1.2 | RK01_RS05270 or RK01_RS11545 | -
GLBRAN2: 1,4-alpha-glucan branching enzyme (glycogen -> bglycogen) | Glycogen => Branching glycogen | cytosol | 2.4.1.18 | glgB | -
GLDBRAN2: Glycogen debranching enzyme (bglycogen -> glycogen) | Branching glycogen => Glycogen | cytosol | 2.4.1.18 | - | -
GLCP: Glycogen phosphorylase | Glycogen + Phosphate => D-Glucose 1-phosphate | cytosol | - | glgB or RK01_RS02500 | -
GLGC: Glucose-1-phosphate adenylyltransferase | ATP + D-Glucose 1-phosphate + H+ => ADPglucose + Diphosphate | cytosol | 2.7.7.27 | RK01_RS02485 or glgD or galU | -
GLCS1: Glycogen synthase (ADPGlc) | ADPglucose => ADP + Glycogen + H+ | cytosol | 2.4.1.21 | glgA | -

Genes: eno, RK01_RS07470, RK01_RS08570, RK01_RS01530, gap, lpdA, RK01_RS07070, glgB, RK01_RS02500, glgA, RK01_RS02485, glgD, galU, RK01_RS05270, RK01_RS11545, RK01_RS09425, RK01_RS02705, RK01_RS02710, WP_016171756.1, pfkA, RK01_RS02060, RK01_RS01085, RK01_RS00285, RK01_RS00605, RK01_RS04405, RK01_RS09725, RK01_RS11785, pyk, tpiA